# Biosynthesis of amino acids - Acetobacter oryzoeni
KEGG pathway aoy01230
Organism: Acetobacter oryzoeni (Prokaryotes > Bacteria > Alphaproteobacteria > Acetobacter)
Derived from the reference map by orthology, which does not show that the pathway is active here.
Class: Pathway map

This map presents a modular architecture of the biosynthesis pathways of twenty amino acids, which may be viewed as consisting of the core part and its extensions. The core part is the KEGG module for conversion of three-carbon compounds from glyceraldehyde-3P to pyruvate, together with the pathways around serine and glycine. This KEGG module is the most conserved one in the KEGG MODULE database and is found in almost all the completely sequenced genomes. The extensions are the pathways containing the reaction modules RM001, RM033, RM032, and RM002 for biosynthesis of branched-chain amino acids (left) and basic amino acids (bottom), and the pathways for biosynthesis of histidine and aromatic amino acids (top right). It is interesting to note that the so-called essential amino acids that cannot be synthesized in human and other organisms generally appear in these extensions. Furthermore, the bottom extension of basic amino acids appears to be most divergent containing multiple pathways for lysine biosynthesis and multiple gene sets for arginine biosynthesis.

Valine/isoleucine biosynthesis, pyruvate => valine / 2-oxobutanoate => isoleucine (module M00019, complete in this genome)
1. Pyruvate => (S)-2-Acetolactate. (S)-2-Acetolactate + CO2 <=> 2 Pyruvate (R00226, EC 2.2.1.6). Catalysed by acetolactate synthase I/II/III large subunit: alsS (EOV40_001920), ilvB (EOV40_008990); acetolactate synthase I/III small subunit: ilvN (EOV40_008985).
2. (S)-2-Acetolactate <=> 3-Hydroxy-3-methyl-2-oxobutanoic acid (R05071, EC 1.1.1.86). Catalysed by ketol-acid reductoisomerase: ilvC (EOV40_008980).
3. 3-Hydroxy-3-methyl-2-oxobutanoic acid => (R)-2,3-Dihydroxy-3-methylbutanoate. (R)-2,3-Dihydroxy-3-methylbutanoate + NADP+ <=> 3-Hydroxy-3-methyl-2-oxobutanoic acid + NADPH + H+ (R04440, EC 1.1.1.86). Catalysed by ketol-acid reductoisomerase: ilvC.
- Alternative to steps 2-3: (S)-2-Acetolactate => (R)-2,3-Dihydroxy-3-methylbutanoate. (R)-2,3-Dihydroxy-3-methylbutanoate + NADP+ <=> (S)-2-Acetolactate + NADPH + H+ (R04439, EC 1.1.1.86). Catalysed by ketol-acid reductoisomerase: ilvC.
4. (R)-2,3-Dihydroxy-3-methylbutanoate => 3-Methyl-2-oxobutanoic acid. (R)-2,3-Dihydroxy-3-methylbutanoate <=> 3-Methyl-2-oxobutanoic acid + H2O (R04441, EC 4.2.1.9). Catalysed by dihydroxy-acid dehydratase: ilvD (EOV40_012040).
5. 3-Methyl-2-oxobutanoic acid <=> L-Valine. L-Valine + 2-Oxoglutarate <=> 3-Methyl-2-oxobutanoic acid + L-Glutamate (R01214, EC 2.6.1.42). Catalysed by branched-chain amino acid aminotransferase: EOV40_009090, EOV40_010285.
6. New starting compound: 2-Oxobutanoate => (S)-2-Aceto-2-hydroxybutanoate. Pyruvate + 2-Oxobutanoate <=> (S)-2-Aceto-2-hydroxybutanoate + CO2 (R08648, EC 2.2.1.6). Catalysed by acetolactate synthase I/II/III large subunit: alsS, ilvB; acetolactate synthase I/III small subunit: ilvN.
7. (S)-2-Aceto-2-hydroxybutanoate <=> (R)-3-Hydroxy-3-methyl-2-oxopentanoate (R05069, EC 1.1.1.86). Catalysed by ketol-acid reductoisomerase: ilvC.
8. (R)-3-Hydroxy-3-methyl-2-oxopentanoate => (R)-2,3-Dihydroxy-3-methylpentanoate. (R)-2,3-Dihydroxy-3-methylpentanoate + NADP+ <=> (R)-3-Hydroxy-3-methyl-2-oxopentanoate + NADPH + H+ (R05068, EC 1.1.1.86). Catalysed by ketol-acid reductoisomerase: ilvC.
9. (R)-2,3-Dihydroxy-3-methylpentanoate => (S)-3-Methyl-2-oxopentanoic acid. (R)-2,3-Dihydroxy-3-methylpentanoate <=> (S)-3-Methyl-2-oxopentanoic acid + H2O (R05070, EC 4.2.1.9). Catalysed by dihydroxy-acid dehydratase: ilvD.
10. (S)-3-Methyl-2-oxopentanoic acid <=> L-Isoleucine. L-Isoleucine + 2-Oxoglutarate <=> (S)-3-Methyl-2-oxopentanoic acid + L-Glutamate (R02199, EC 2.6.1.42). Catalysed by branched-chain amino acid aminotransferase: EOV40_009090, EOV40_010285.

Lysine biosynthesis, succinyl-DAP pathway, aspartate => lysine (module M00016, complete in this genome)
1. L-Aspartate => 4-Phospho-L-aspartate. ATP + L-Aspartate <=> ADP + 4-Phospho-L-aspartate (R00480, EC 2.7.2.4). Catalysed by aspartate kinase: EOV40_005190.
2. 4-Phospho-L-aspartate => L-Aspartate 4-semialdehyde. L-Aspartate 4-semialdehyde + Orthophosphate + NADP+ <=> 4-Phospho-L-aspartate + NADPH + H+ (R02291, EC 1.2.1.11). Catalysed by aspartate-semialdehyde dehydrogenase: EOV40_000365.
3. L-Aspartate 4-semialdehyde => (2S,4S)-4-Hydroxy-2,3,4,5-tetrahydrodipicolinate. L-Aspartate 4-semialdehyde + Pyruvate <=> (2S,4S)-4-Hydroxy-2,3,4,5-tetrahydrodipicolinate + H2O (R10147, EC 4.3.3.7). Catalysed by 4-hydroxy-tetrahydrodipicolinate synthase: EOV40_005480.
4. (2S,4S)-4-Hydroxy-2,3,4,5-tetrahydrodipicolinate => 2,3,4,5-Tetrahydrodipicolinate. 2,3,4,5-Tetrahydrodipicolinate + NAD+ + H2O <=> (2S,4S)-4-Hydroxy-2,3,4,5-tetrahydrodipicolinate + NADH + H+ (R04198, EC 1.17.1.8). Catalysed by 4-hydroxy-tetrahydrodipicolinate reductase: EOV40_001485. Alternatively: 2,3,4,5-Tetrahydrodipicolinate + NADP+ + H2O <=> (2S,4S)-4-Hydroxy-2,3,4,5-tetrahydrodipicolinate + NADPH + H+ (R04199, EC 1.17.1.8). Catalysed by 4-hydroxy-tetrahydrodipicolinate reductase: EOV40_001485.
5. 2,3,4,5-Tetrahydrodipicolinate => N-Succinyl-2-L-amino-6-oxoheptanedioate. Succinyl-CoA + 2,3,4,5-Tetrahydrodipicolinate + H2O <=> CoA + N-Succinyl-2-L-amino-6-oxoheptanedioate (R04365, EC 2.3.1.117). Catalysed by 2,3,4,5-tetrahydropyridine-2,6-dicarboxylate N-succinyltransferase: dapD (EOV40_003115).
6. N-Succinyl-2-L-amino-6-oxoheptanedioate => N-Succinyl-LL-2,6-diaminoheptanedioate. N-Succinyl-LL-2,6-diaminoheptanedioate + 2-Oxoglutarate <=> N-Succinyl-2-L-amino-6-oxoheptanedioate + L-Glutamate (R04475, EC 2.6.1.17). Catalysed by acetylornithine/N-succinyldiaminopimelate aminotransferase: EOV40_003415; N-succinyldiaminopimelate aminotransferase: EOV40_002915.
7. N-Succinyl-LL-2,6-diaminoheptanedioate => LL-2,6-Diaminoheptanedioate. N-Succinyl-LL-2,6-diaminoheptanedioate + H2O <=> Succinate + LL-2,6-Diaminoheptanedioate (R02734, EC 3.5.1.18). Catalysed by succinyl-diaminopimelate desuccinylase: dapE (EOV40_003120).
8. LL-2,6-Diaminoheptanedioate <=> meso-2,6-Diaminoheptanedioate (R02735, EC 5.1.1.7). Catalysed by diaminopimelate epimerase: EOV40_011970.
9. meso-2,6-Diaminoheptanedioate => L-Lysine. meso-2,6-Diaminoheptanedioate <=> L-Lysine + CO2 (R00451, EC 4.1.1.20). Catalysed by diaminopimelate decarboxylase: lysA (EOV40_003880).

Histidine biosynthesis, PRPP => histidine (module M00026, complete in this genome)
1. 5-Phospho-alpha-D-ribose 1-diphosphate => 1-(5-Phospho-D-ribosyl)-ATP. 1-(5-Phospho-D-ribosyl)-ATP + Diphosphate <=> ATP + 5-Phospho-alpha-D-ribose 1-diphosphate (R01071, EC 2.4.2.17). Catalysed by ATP phosphoribosyltransferase: EOV40_009300; ATP phosphoribosyltransferase regulatory subunit: EOV40_001600.
2. 1-(5-Phospho-D-ribosyl)-ATP => Phosphoribosyl-AMP. 1-(5-Phospho-D-ribosyl)-ATP + H2O <=> Phosphoribosyl-AMP + Diphosphate (R04035, EC 3.6.1.31). Catalysed by phosphoribosyl-ATP pyrophosphohydrolase: EOV40_000050.
3. Phosphoribosyl-AMP => 5-(5-Phospho-D-ribosylaminoformimino)-1-(5-phosphoribosyl)-imidazole-4-carboxamide. Phosphoribosyl-AMP + H2O <=> 5-(5-Phospho-D-ribosylaminoformimino)-1-(5-phosphoribosyl)-imidazole-4-carboxamide (R04037, EC 3.5.4.19). Catalysed by phosphoribosyl-AMP cyclohydrolase: hisI (EOV40_008205).
4. 5-(5-Phospho-D-ribosylaminoformimino)-1-(5-phosphoribosyl)-imidazole-4-carboxamide <=> N-(5'-Phospho-D-1'-ribulosylformimino)-5-amino-1-(5''-phospho-D-ribosyl)-4-imidazolecarboxamide (R04640, EC 5.3.1.16). Catalysed by phosphoribosylformimino-5-aminoimidazole carboxamide ribotide isomerase: hisA (EOV40_000040).
5. N-(5'-Phospho-D-1'-ribulosylformimino)-5-amino-1-(5''-phospho-D-ribosyl)-4-imidazolecarboxamide => D-erythro-1-(Imidazol-4-yl)glycerol 3-phosphate. N-(5'-Phospho-D-1'-ribulosylformimino)-5-amino-1-(5''-phospho-D-ribosyl)-4-imidazolecarboxamide + L-Glutamine <=> D-erythro-1-(Imidazol-4-yl)glycerol 3-phosphate + 1-(5'-Phosphoribosyl)-5-amino-4-imidazolecarboxamide + L-Glutamate (R04558, EC 4.3.2.10). Catalysed by imidazole glycerol-phosphate synthase subunit HisF: hisF (EOV40_000045); imidazole glycerol-phosphate synthase subunit HisH: hisH (EOV40_000035).
6. D-erythro-1-(Imidazol-4-yl)glycerol 3-phosphate => 3-(Imidazol-4-yl)-2-oxopropyl phosphate. D-erythro-1-(Imidazol-4-yl)glycerol 3-phosphate <=> 3-(Imidazol-4-yl)-2-oxopropyl phosphate + H2O (R03457, EC 4.2.1.19). Catalysed by imidazoleglycerol-phosphate dehydratase: hisB (EOV40_000030).
7. 3-(Imidazol-4-yl)-2-oxopropyl phosphate => L-Histidinol phosphate. L-Histidinol phosphate + 2-Oxoglutarate <=> 3-(Imidazol-4-yl)-2-oxopropyl phosphate + L-Glutamate (R03243, EC 2.6.1.9). Catalysed by histidinol-phosphate aminotransferase: EOV40_010875.
8. L-Histidinol phosphate => L-Histidinol. L-Histidinol phosphate + H2O <=> L-Histidinol + Orthophosphate (R03013, EC 3.1.3.15). Catalysed by histidinol-phosphatase: EOV40_005500.
9. L-Histidinol => L-Histidinal. L-Histidinol + NAD+ <=> L-Histidinal + NADH + H+ (R03012, EC 1.1.1.23). Catalysed by histidinol dehydrogenase: hisD (EOV40_009305).
10. L-Histidinal => L-Histidine. L-Histidinal + H2O + NAD+ <=> L-Histidine + NADH + H+ (R01163, EC 1.1.1.23). Catalysed by histidinol dehydrogenase: hisD.

Shikimate pathway, phosphoenolpyruvate + erythrose-4P => chorismate (module M00022, complete in this genome)
1. Phosphoenolpyruvate + D-Erythrose 4-phosphate => 2-Dehydro-3-deoxy-D-arabino-heptonate 7-phosphate. Phosphoenolpyruvate + D-Erythrose 4-phosphate + H2O <=> 2-Dehydro-3-deoxy-D-arabino-heptonate 7-phosphate + Orthophosphate (R01826, EC 2.5.1.54). Catalysed by 3-deoxy-7-phosphoheptulonate synthase: EOV40_008930.
2. 2-Dehydro-3-deoxy-D-arabino-heptonate 7-phosphate => 3-Dehydroquinate. 2-Dehydro-3-deoxy-D-arabino-heptonate 7-phosphate <=> 3-Dehydroquinate + Orthophosphate (R03083, EC 4.2.3.4). Catalysed by shikimate kinase / 3-dehydroquinate synthase: EOV40_003680.
3. 3-Dehydroquinate => 3-Dehydroshikimate. 3-Dehydroquinate <=> 3-Dehydroshikimate + H2O (R03084, EC 4.2.1.10). Catalysed by 3-dehydroquinate dehydratase II: aroQ (EOV40_012230).
4. 3-Dehydroshikimate => Shikimate. Shikimate + NADP+ <=> 3-Dehydroshikimate + NADPH + H+ (R02413, EC 1.1.1.25). Catalysed by shikimate dehydrogenase: EOV40_003905.
5. Shikimate => Shikimate 3-phosphate. ATP + Shikimate <=> ADP + Shikimate 3-phosphate (R02412, EC 2.7.1.71). Catalysed by shikimate kinase / 3-dehydroquinate synthase: EOV40_003680.
6. Shikimate 3-phosphate => 5-O-(1-Carboxyvinyl)-3-phosphoshikimate. Phosphoenolpyruvate + Shikimate 3-phosphate <=> Orthophosphate + 5-O-(1-Carboxyvinyl)-3-phosphoshikimate (R03460, EC 2.5.1.19). Catalysed by 3-phosphoshikimate 1-carboxyvinyltransferase: aroA (EOV40_000510).
7. 5-O-(1-Carboxyvinyl)-3-phosphoshikimate => Chorismate. 5-O-(1-Carboxyvinyl)-3-phosphoshikimate <=> Chorismate + Orthophosphate (R01714, EC 4.2.3.5). Catalysed by chorismate synthase: aroC (EOV40_005325).

Tryptophan biosynthesis, chorismate => tryptophan (module M00023, complete in this genome)
1. Chorismate => Anthranilate. Chorismate + Ammonia <=> Anthranilate + Pyruvate + H2O (R00985, EC 4.1.3.27). Catalysed by anthranilate synthase component I: trpE (EOV40_005665); anthranilate synthase component II: EOV40_005660. Alternatively: Chorismate + L-Glutamine <=> Anthranilate + Pyruvate + L-Glutamate (R00986, EC 4.1.3.27). Catalysed by anthranilate synthase component I: trpE; anthranilate synthase component II: EOV40_005660.
2. Anthranilate => N-(5-Phospho-D-ribosyl)anthranilate. N-(5-Phospho-D-ribosyl)anthranilate + Diphosphate <=> Anthranilate + 5-Phospho-alpha-D-ribose 1-diphosphate (R01073, EC 2.4.2.18). Catalysed by anthranilate phosphoribosyltransferase: trpD (EOV40_005655).
3. N-(5-Phospho-D-ribosyl)anthranilate <=> 1-(2-Carboxyphenylamino)-1-deoxy-D-ribulose 5-phosphate (R03509, EC 5.3.1.24). Catalysed by phosphoribosylanthranilate isomerase: EOV40_010415.
4. 1-(2-Carboxyphenylamino)-1-deoxy-D-ribulose 5-phosphate => Indoleglycerol phosphate. 1-(2-Carboxyphenylamino)-1-deoxy-D-ribulose 5-phosphate <=> Indoleglycerol phosphate + CO2 + H2O (R03508, EC 4.1.1.48). Catalysed by indole-3-glycerol phosphate synthase: trpC (EOV40_005650).
5. Indoleglycerol phosphate => L-Tryptophan. L-Serine + Indoleglycerol phosphate <=> L-Tryptophan + D-Glyceraldehyde 3-phosphate + H2O (R02722, EC 4.2.1.20). Catalysed by tryptophan synthase alpha chain: EOV40_001585; tryptophan synthase beta chain: trpB (EOV40_001580).

Ornithine biosynthesis, glutamate => ornithine (module M00028, complete in this genome)
1. L-Glutamate => N-Acetyl-L-glutamate. Acetyl-CoA + L-Glutamate <=> CoA + N-Acetyl-L-glutamate (R00259, EC 2.3.1.1). Catalysed by glutamate N-acetyltransferase / amino-acid N-acetyltransferase: argJ (EOV40_012740).
2. N-Acetyl-L-glutamate => N-Acetyl-L-glutamate 5-phosphate. ATP + N-Acetyl-L-glutamate <=> ADP + N-Acetyl-L-glutamate 5-phosphate (R02649, EC 2.7.2.8). Catalysed by acetylglutamate kinase: argB (EOV40_003110).
3. N-Acetyl-L-glutamate 5-phosphate => N-Acetyl-L-glutamate 5-semialdehyde. N-Acetyl-L-glutamate 5-semialdehyde + Orthophosphate + NADP+ <=> N-Acetyl-L-glutamate 5-phosphate + NADPH + H+ (R03443, EC 1.2.1.38). Catalysed by N-acetyl-gamma-glutamyl-phosphate reductase: argC (EOV40_001680).
4. N-Acetyl-L-glutamate 5-semialdehyde => N-Acetylornithine. N-Acetylornithine + 2-Oxoglutarate <=> N-Acetyl-L-glutamate 5-semialdehyde + L-Glutamate (R02283, EC 2.6.1.11). Catalysed by acetylornithine/N-succinyldiaminopimelate aminotransferase: EOV40_003415.
5. N-Acetylornithine => L-Ornithine. N-Acetylornithine + H2O <=> Acetate + L-Ornithine (R00669, EC 3.5.1.16). Catalysed by acetylornithine deacetylase: argE (EOV40_013935). Alternatively: N-Acetylornithine + L-Glutamate <=> L-Ornithine + N-Acetyl-L-glutamate (R02282, EC 2.3.1.35). Catalysed by glutamate N-acetyltransferase / amino-acid N-acetyltransferase: argJ.

Glycolysis, core module involving three-carbon compounds (module M00002, complete in this genome)
1. Glycerone phosphate <=> D-Glyceraldehyde 3-phosphate. D-Glyceraldehyde 3-phosphate <=> Glycerone phosphate (R01015, EC 5.3.1.1). Catalysed by triosephosphate isomerase (TIM): EOV40_005675.
2. D-Glyceraldehyde 3-phosphate <=> 3-Phospho-D-glyceroyl phosphate. D-Glyceraldehyde 3-phosphate + Orthophosphate + NAD+ <=> 3-Phospho-D-glyceroyl phosphate + NADH + H+ (R01061, EC 1.2.1.12). Catalysed by glyceraldehyde 3-phosphate dehydrogenase (phosphorylating): gap (EOV40_000405).
3. 3-Phospho-D-glyceroyl phosphate <=> 3-Phospho-D-glycerate. ATP + 3-Phospho-D-glycerate <=> ADP + 3-Phospho-D-glyceroyl phosphate (R01512, EC 2.7.2.3). Catalysed by phosphoglycerate kinase: EOV40_000400.
4. 3-Phospho-D-glycerate <=> 2-Phospho-D-glycerate. 2-Phospho-D-glycerate <=> 3-Phospho-D-glycerate (R01518, EC 5.4.2.12). Catalysed by 2,3-bisphosphoglycerate-independent phosphoglycerate mutase: EOV40_004475.
5. 2-Phospho-D-glycerate <=> Phosphoenolpyruvate. 2-Phospho-D-glycerate <=> Phosphoenolpyruvate + H2O (R00658, EC 4.2.1.11). Catalysed by enolase 1/2/3: EOV40_005045.
6. Phosphoenolpyruvate => Pyruvate. ATP + Pyruvate <=> ADP + Phosphoenolpyruvate (R00200, EC 2.7.1.40). Catalysed by pyruvate kinase: pyk (EOV40_002855).

Threonine biosynthesis, aspartate => homoserine => threonine (module M00018, complete in this genome)
1. L-Aspartate => 4-Phospho-L-aspartate. Reaction R00480 (EOV40_005190), as in step 1 of module M00016.
2. 4-Phospho-L-aspartate => L-Aspartate 4-semialdehyde. Reaction R02291 (EOV40_000365), as in step 2 of module M00016.
3. L-Aspartate 4-semialdehyde => L-Homoserine. L-Homoserine + NAD+ <=> L-Aspartate 4-semialdehyde + NADH + H+ (R01773, EC 1.1.1.3). Catalysed by homoserine dehydrogenase: EOV40_010245. Alternatively: L-Homoserine + NADP+ <=> L-Aspartate 4-semialdehyde + NADPH + H+ (R01775, EC 1.1.1.3). Catalysed by homoserine dehydrogenase: EOV40_010245.
4. L-Homoserine => O-Phospho-L-homoserine. ATP + L-Homoserine <=> ADP + O-Phospho-L-homoserine (R01771, EC 2.7.1.39). Catalysed by homoserine kinase type II: EOV40_009240.
5. O-Phospho-L-homoserine => L-Threonine. O-Phospho-L-homoserine + H2O <=> L-Threonine + Orthophosphate (R01466, EC 4.2.3.1). Catalysed by threonine synthase: EOV40_007910.

Pentose phosphate pathway, non-oxidative phase, fructose-6P => ribose-5P (module M00007, complete in this genome)
1. D-Fructose 6-phosphate + D-Glyceraldehyde 3-phosphate <=> D-Erythrose 4-phosphate + D-Xylulose 5-phosphate (R01067, EC 2.2.1.1). Catalysed by transketolase: EOV40_000410, tkt (EOV40_010885).
2. D-Erythrose 4-phosphate + D-Fructose 6-phosphate <=> Sedoheptulose 7-phosphate + D-Glyceraldehyde 3-phosphate. Sedoheptulose 7-phosphate + D-Glyceraldehyde 3-phosphate <=> D-Erythrose 4-phosphate + D-Fructose 6-phosphate (R08575, EC 2.2.1.2). Catalysed by transaldolase / glucose-6-phosphate isomerase: EOV40_010890.
3. Sedoheptulose 7-phosphate + D-Glyceraldehyde 3-phosphate <=> D-Ribose 5-phosphate + D-Xylulose 5-phosphate (R01641, EC 2.2.1.1). Catalysed by transketolase: EOV40_000410, tkt.
4. D-Xylulose 5-phosphate <=> D-Ribulose 5-phosphate. D-Ribulose 5-phosphate <=> D-Xylulose 5-phosphate (R01529, EC 5.1.3.1). Catalysed by ribulose-phosphate 3-epimerase: EOV40_003935.
5. D-Ribulose 5-phosphate <=> D-Ribose 5-phosphate. D-Ribose 5-phosphate <=> D-Ribulose 5-phosphate (R01056, EC 5.3.1.6). Catalysed by ribose 5-phosphate isomerase A: rpiA (EOV40_010910).

Citrate cycle, first carbon oxidation, oxaloacetate => 2-oxoglutarate (module M00010, complete in this genome)
1. Oxaloacetate + Acetyl-CoA => Citrate. Citrate + CoA <=> Acetyl-CoA + H2O + Oxaloacetate (R00351, EC 2.3.3.1, 2.3.3.5). Catalysed by citrate synthase: gltA (EOV40_004895); 2-methylcitrate synthase: prpC (EOV40_001815).
2. Citrate => Isocitrate. Citrate <=> cis-Aconitate + H2O (R01325, EC 4.2.1.3). Catalysed by aconitate hydratase A / 2-methylisocitrate dehydratase: acnA (EOV40_012195). Then: Isocitrate <=> cis-Aconitate + H2O (R01900, EC 4.2.1.3). Catalysed by aconitate hydratase A / 2-methylisocitrate dehydratase: acnA. Alternatively: Citrate <=> Isocitrate (R01324, EC 4.2.1.3). Catalysed by aconitate hydratase A / 2-methylisocitrate dehydratase: acnA.
3. Isocitrate => 2-Oxoglutarate. Isocitrate + NADP+ <=> Oxalosuccinate + NADPH + H+ (R01899, EC 1.1.1.42). Catalysed by isocitrate dehydrogenase: EOV40_002895. Then: Oxalosuccinate <=> 2-Oxoglutarate + CO2 (R00268, EC 1.1.1.42). Catalysed by isocitrate dehydrogenase: EOV40_002895. Alternatively: Isocitrate + NADP+ <=> 2-Oxoglutarate + CO2 + NADPH + H+ (R00267, EC 1.1.1.42). Catalysed by isocitrate dehydrogenase: EOV40_002895. Alternatively: Isocitrate + NAD+ <=> 2-Oxoglutarate + CO2 + NADH + H+ (R00709, EC 1.1.1.41). Catalysed by isocitrate dehydrogenase (NAD+): EOV40_004770.

Serine biosynthesis, glycerate-3P => serine (module M00020, complete in this genome)
1. 3-Phospho-D-glycerate <=> 3-Phosphonooxypyruvate. 3-Phospho-D-glycerate + NAD+ <=> 3-Phosphonooxypyruvate + NADH + H+ (R01513, EC 1.1.1.95). Catalysed by D-3-phosphoglycerate dehydrogenase / 2-oxoglutarate reductase: serA (EOV40_005505), EOV40_006385.
2. 3-Phosphonooxypyruvate <=> O-Phospho-L-serine. O-Phospho-L-serine + 2-Oxoglutarate <=> 3-Phosphonooxypyruvate + L-Glutamate (R04173, EC 2.6.1.52). Catalysed by phosphoserine aminotransferase: EOV40_000335.
3. O-Phospho-L-serine => L-Serine. O-Phospho-L-serine + H2O <=> L-Serine + Orthophosphate (R00582, EC 3.1.3.3). Catalysed by phosphoserine phosphatase: serB (EOV40_009000).

Proline biosynthesis, glutamate => proline (module M00015, complete in this genome)
1. L-Glutamate => L-Glutamyl 5-phosphate. ATP + L-Glutamate <=> ADP + L-Glutamyl 5-phosphate (R00239, EC 2.7.2.11). Catalysed by glutamate 5-kinase: EOV40_008765.
2. L-Glutamyl 5-phosphate => L-Glutamate 5-semialdehyde. L-Glutamate 5-semialdehyde + Orthophosphate + NADP+ <=> L-Glutamyl 5-phosphate + NADPH + H+ (R03313, EC 1.2.1.41). Catalysed by glutamate-5-semialdehyde dehydrogenase: EOV40_001885.
3. L-Glutamate 5-semialdehyde => (S)-1-Pyrroline-5-carboxylate. L-Glutamate 5-semialdehyde <=> (S)-1-Pyrroline-5-carboxylate + H2O (R03314). Non-enzymatic.
4. (S)-1-Pyrroline-5-carboxylate => L-Proline. L-Proline + NADP+ <=> (S)-1-Pyrroline-5-carboxylate + NADPH + H+ (R01251, EC 1.5.1.2). Catalysed by pyrroline-5-carboxylate reductase: EOV40_012785.

Arginine biosynthesis, ornithine => arginine (module M00844, complete in this genome)
1. Carbamoyl phosphate + L-Ornithine => L-Citrulline. Carbamoyl phosphate + L-Ornithine <=> Orthophosphate + L-Citrulline (R01398, EC 2.1.3.3). Catalysed by ornithine carbamoyltransferase: argF (EOV40_003410).
2. L-Citrulline + L-Aspartate => N-(L-Arginino)succinate. ATP + L-Citrulline + L-Aspartate <=> AMP + Diphosphate + N-(L-Arginino)succinate (R01954, EC 6.3.4.5). Catalysed by argininosuccinate synthase: EOV40_006940.
3. N-(L-Arginino)succinate => L-Arginine + Fumarate. N-(L-Arginino)succinate <=> Fumarate + L-Arginine (R01086, EC 4.3.2.1). Catalysed by argininosuccinate lyase: argH (EOV40_003885).

Methionine biosynthesis, aspartate => homoserine => methionine (module M00017, partly present)
1. L-Aspartate => 4-Phospho-L-aspartate. Reaction R00480 (EOV40_005190), as in step 1 of module M00016.
2. 4-Phospho-L-aspartate => L-Aspartate 4-semialdehyde. Reaction R02291 (EOV40_000365), as in step 2 of module M00016.
3. L-Aspartate 4-semialdehyde => L-Homoserine. Reaction R01773 (EOV40_010245), as in step 3 of module M00018. Alternatively: Reaction R01775 (EOV40_010245), as in step 3 of module M00018.
4. L-Homoserine => O-Succinyl-L-homoserine. Succinyl-CoA + L-Homoserine <=> CoA + O-Succinyl-L-homoserine (R01777, EC 2.3.1.46). Catalysed by homoserine O-acetyltransferase/O-succinyltransferase: EOV40_002955.
5. O-Succinyl-L-homoserine => L-Cystathionine. Reaction R03260. No gene is listed for this step.
6. From the product of step 3: L-Homoserine => O-Phospho-L-homoserine. Reaction R01771 (EOV40_009240), as in step 4 of module M00018.
7. O-Phospho-L-homoserine => L-Cystathionine. Reaction R13363. No gene is listed for this step.
8. L-Cystathionine => L-Homocysteine. L-Cystathionine + H2O <=> L-Homocysteine + Ammonia + Pyruvate (R01286, EC 4.4.1.13). Catalysed by cysteine-S-conjugate beta-lyase: metC (EOV40_005515).
9. L-Homocysteine => L-Methionine. 5-Methyltetrahydrofolate + L-Homocysteine <=> Tetrahydrofolate + L-Methionine (R00946, EC 2.1.1.13). Catalysed by 5-methyltetrahydrofolate--homocysteine methyltransferase: metH (EOV40_011885).

Phenylalanine biosynthesis, chorismate => phenylpyruvate => phenylalanine (module M00024, partly present)
1. Chorismate <=> Prephenate (R01715, EC 5.4.99.5). Catalysed by chorismate mutase: EOV40_004905.
2. Prephenate => Phenylpyruvate. Prephenate <=> Phenylpyruvate + H2O + CO2 (R01373, EC 4.2.1.51). Catalysed by prephenate dehydratase: EOV40_005485.
3. Phenylpyruvate => L-Phenylalanine. L-Phenylalanine + 2-Oxoglutarate <=> Phenylpyruvate + L-Glutamate (R00694, EC 2.6.1.1, 2.6.1.9). Catalysed by aspartate aminotransferase: EOV40_009125, EOV40_009130, EOV40_009570; histidinol-phosphate aminotransferase: EOV40_010875.

Isoleucine biosynthesis, pyruvate => 2-oxobutanoate (module M00535, partly present)
1. Pyruvate => (R)-2-Methylmalate. Reaction R07399. No gene is listed for this step.
2. (R)-2-Methylmalate => 2-Methylmaleate. (R)-2-Methylmalate <=> 2-Methylmaleate + H2O (R03896, EC 4.2.1.35). Catalysed by 3-isopropylmalate/(R)-2-methylmalate dehydratase large subunit: leuC (EOV40_008085); 3-isopropylmalate/(R)-2-methylmalate dehydratase small subunit: leuD (EOV40_008080).
3. 2-Methylmaleate => D-erythro-3-Methylmalate. 2-Methylmaleate + H2O <=> D-erythro-3-Methylmalate (R03898, EC 4.2.1.35). Catalysed by 3-isopropylmalate/(R)-2-methylmalate dehydratase large subunit: leuC; 3-isopropylmalate/(R)-2-methylmalate dehydratase small subunit: leuD.
4. D-erythro-3-Methylmalate => 2-Oxobutanoate. 2-Oxobutanoate + CO2 + NADH + H+ <=> D-erythro-3-Methylmalate + NAD+ (R00994, EC 1.1.1.85). Catalysed by 3-isopropylmalate dehydrogenase: leuB (EOV40_008075).

Further reactions
- N-Acetyl-L-citrulline => L-Citrulline. N-Acetyl-L-citrulline + H2O <=> Acetate + L-Citrulline (R09107, EC 3.5.1.16). Catalysed by acetylornithine deacetylase: argE.
- L-Threonine => 2-Oxobutanoate. L-Threonine <=> 2-Oxobutanoate + Ammonia (R00996, EC 4.3.1.19). Catalysed by threonine dehydratase: EOV40_004480.
- L-Methionine => S-Adenosyl-L-methionine. Orthophosphate + Diphosphate + S-Adenosyl-L-methionine <=> ATP + L-Methionine + H2O (R00177, EC 2.5.1.6). Catalysed by S-adenosylmethionine synthetase: EOV40_001490.
- S-Adenosyl-L-homocysteine => S-Ribosyl-L-homocysteine. S-Adenosyl-L-homocysteine + H2O <=> S-Ribosyl-L-homocysteine + Adenine (R00194, EC 3.2.2.9). Catalysed by adenosylhomocysteine nucleosidase: EOV40_001035.
- D-Fructose 1,6-bisphosphate <=> D-Glyceraldehyde 3-phosphate. D-Fructose 1,6-bisphosphate <=> Glycerone phosphate + D-Glyceraldehyde 3-phosphate (R01068, EC 4.1.2.13). Catalysed by fructose-bisphosphate aldolase, class I: EOV40_001375.
- Prephenate => 3-(4-Hydroxyphenyl)pyruvate. Prephenate + NAD+ <=> 3-(4-Hydroxyphenyl)pyruvate + CO2 + NADH + H+ (R01728, EC 1.3.1.12). Catalysed by cyclohexadieny/prephenate dehydrogenase: EOV40_001075.
- 3-(4-Hydroxyphenyl)pyruvate => L-Tyrosine. L-Tyrosine + 2-Oxoglutarate <=> 3-(4-Hydroxyphenyl)pyruvate + L-Glutamate (R00734, EC 2.6.1.1, 2.6.1.9). Catalysed by aspartate aminotransferase: EOV40_009125, EOV40_009130, EOV40_009570; histidinol-phosphate aminotransferase: EOV40_010875.
- L-Arogenate => L-Tyrosine. L-Arogenate + NAD+ <=> L-Tyrosine + CO2 + NADH + H+ (R00732, EC 1.3.1.43). Catalysed by cyclohexadieny/prephenate dehydrogenase: EOV40_001075.
- L-Arogenate => L-Phenylalanine. L-Arogenate <=> L-Phenylalanine + H2O + CO2 (R00691, EC 4.2.1.51). Catalysed by prephenate dehydratase: EOV40_005485.
- L-Serine => O-Acetyl-L-serine. L-Serine + Acetyl-CoA <=> O-Acetyl-L-serine + CoA (R00586, EC 2.3.1.30). Catalysed by serine O-acetyltransferase: cysE (EOV40_008380).
- D-Ribose 5-phosphate => 5-Phospho-alpha-D-ribose 1-diphosphate. ATP + D-Ribose 5-phosphate <=> AMP + 5-Phospho-alpha-D-ribose 1-diphosphate (R01049, EC 2.7.6.1). Catalysed by ribose-phosphate pyrophosphokinase: EOV40_002080.
- 3-Methyl-2-oxobutanoic acid => alpha-Isopropylmalate. alpha-Isopropylmalate + CoA <=> Acetyl-CoA + 3-Methyl-2-oxobutanoic acid + H2O (R01213, EC 2.3.3.13). Catalysed by 2-isopropylmalate synthase: EOV40_000610.
- alpha-Isopropylmalate => (2R,3S)-3-Isopropylmalate. (2R,3S)-3-Isopropylmalate <=> alpha-Isopropylmalate (R10170, EC 4.2.1.33). Catalysed by 3-isopropylmalate/(R)-2-methylmalate dehydratase large subunit: leuC; 3-isopropylmalate/(R)-2-methylmalate dehydratase small subunit: leuD.
- (2R,3S)-3-Isopropylmalate => 4-Methyl-2-oxopentanoate. (2R,3S)-3-Isopropylmalate + NAD+ <=> 4-Methyl-2-oxopentanoate + CO2 + NADH + H+ (R10052, EC 1.1.1.85). Catalysed by 3-isopropylmalate dehydrogenase: leuB.
- L-Aspartate <=> Oxaloacetate. L-Aspartate + 2-Oxoglutarate <=> Oxaloacetate + L-Glutamate (R00355, EC 2.6.1.1). Catalysed by aspartate aminotransferase: EOV40_009125, EOV40_009130, EOV40_009570.
- L-Aspartate => L-Alanine. L-Aspartate <=> L-Alanine + CO2 (R00397, EC 4.1.1.12). Catalysed by aspartate 4-decarboxylase: EOV40_002210, EOV40_007185.
- L-Aspartate => L-Asparagine. ATP + L-Aspartate + L-Glutamine + H2O <=> AMP + Diphosphate + L-Asparagine + L-Glutamate (R00578, EC 6.3.5.4). Catalysed by asparagine synthase (glutamine-hydrolysing): asnB (EOV40_008195).
- L-Glutamate => L-Glutamine. ATP + L-Glutamate + Ammonia <=> ADP + Orthophosphate + L-Glutamine (R00253, EC 6.3.1.2). Catalysed by glutamine synthetase: glnA (EOV40_002925).
- L-Glutamine => L-Glutamate. 2 L-Glutamate + NADP+ <=> L-Glutamine + 2-Oxoglutarate + NADPH + H+ (R00114, EC 1.4.1.13). Catalysed by glutamate synthase (NADPH) large chain: gltB (EOV40_009265); glutamate synthase (NADPH) small chain: EOV40_009270.
- L-Threonine <=> Glycine. L-Threonine <=> Glycine + Acetaldehyde (R00751, EC 4.1.2.48). Catalysed by threonine aldolase: EOV40_001865.
- Glycine <=> L-Serine. 5,10-Methylenetetrahydrofolate + Glycine + H2O <=> Tetrahydrofolate + L-Serine (R00945, EC 2.1.2.1). Catalysed by glycine hydroxymethyltransferase: EOV40_009035.
- L-Serine => Pyruvate. L-Serine <=> Pyruvate + Ammonia (R00220, EC 4.3.1.19). Catalysed by threonine dehydratase: EOV40_004480.
- (S)-1-Pyrroline-5-carboxylate => L-Proline. L-Proline + NAD+ <=> (S)-1-Pyrroline-5-carboxylate + NADH + H+ (R01248, EC 1.5.1.2). Catalysed by pyrroline-5-carboxylate reductase: EOV40_012785.
- L-Histidinol => L-Histidine. L-Histidinol + 2 NAD+ + H2O <=> L-Histidine + 2 NADH + 2 H+ (R01158, EC 1.1.1.23). Catalysed by histidinol dehydrogenase: hisD.
- L-Leucine <=> 4-Methyl-2-oxopentanoate. L-Leucine + 2-Oxoglutarate <=> 4-Methyl-2-oxopentanoate + L-Glutamate (R01090, EC 2.6.1.42). Catalysed by branched-chain amino acid aminotransferase: EOV40_009090, EOV40_010285.

Modules complete in this genome
- Valine/isoleucine biosynthesis, pyruvate => valine / 2-oxobutanoate => isoleucine (M00019)
- Serine biosynthesis, glycerate-3P => serine (M00020)
- Cysteine biosynthesis, serine => cysteine (M00021)
- Shikimate pathway, phosphoenolpyruvate + erythrose-4P => chorismate (M00022)
- Tryptophan biosynthesis, chorismate => tryptophan (M00023)
- Histidine biosynthesis, PRPP => histidine (M00026)
- Ornithine biosynthesis, glutamate => ornithine (M00028)
- Citrate cycle, first carbon oxidation, oxaloacetate => 2-oxoglutarate (M00010)
- Glycolysis, core module involving three-carbon compounds (M00002)
- PRPP biosynthesis, ribose-5P => PRPP (M00005)
- Pentose phosphate pathway, non-oxidative phase, fructose-6P => ribose-5P (M00007)
- Proline biosynthesis, glutamate => proline (M00015)
- Lysine biosynthesis, succinyl-DAP pathway, aspartate => lysine (M00016)
- Threonine biosynthesis, aspartate => homoserine => threonine (M00018)
- Isoleucine biosynthesis, threonine => 2-oxobutanoate => isoleucine (M00570)
- Leucine biosynthesis, 2-oxoisovalerate => 2-oxoisocaproate (M00432)
- Arginine biosynthesis, ornithine => arginine (M00844)
